Pathway: Metabolic pathways - Staphylococcus aureus subsp. aureus Mu50 (MRSA/VISA) (part 5 of 6)
KEGG pathway sav01100
Organism: Staphylococcus aureus subsp. aureus Mu50 (MRSA/VISA) (Prokaryotes > Bacteria > Bacilli > Staphylococcus)
Projected from a reference pathway through KEGG orthologs, so not all of it need apply to this organism.

Further reactions
2-Methylpropanoyl-CoA <=> [Dihydrolipoyllysine-residue (2-methylpropanoyl)transferase] S-(2-methylpropanoyl)dihydrolipoyllysine. 2-Methylpropanoyl-CoA + Enzyme N6-(dihydrolipoyl)lysine <=> CoA + [Dihydrolipoyllysine-residue (2-methylpropanoyl)transferase] S-(2-methylpropanoyl)dihydrolipoyllysine (R02662, EC 2.3.1.168). Catalysed by 2-oxoisovalerate dehydrogenase E2 component (dihydrolipoyl transacylase): bmfBB.
D-Phenylalanine <=> Phenylpyruvate. D-Phenylalanine + 2-Oxoglutarate <=> Phenylpyruvate + D-Glutamate (R01582, EC 2.6.1.21). Catalysed by D-alanine transaminase: SAV1750.
Itaconate <=> Itaconyl-CoA. ATP + Itaconate + CoA <=> ADP + Orthophosphate + Itaconyl-CoA (R02404, EC 6.2.1.5). Catalysed by succinyl-CoA synthetase alpha subunit: sucD; succinyl-CoA synthetase beta subunit: sucC.
D-Ribulose 5-phosphate <=> D-Ribitol 5-phosphate. D-Ribitol 5-phosphate + NADP+ <=> D-Ribulose 5-phosphate + NADPH + H+ (R01525, EC 1.1.1.405). Catalysed by ribitol-5-phosphate 2-dehydrogenase (NADP+): SAV0252, SAV0256.
D-Ribulose 5-phosphate <=> D-Ribulose. ATP + D-Ribulose <=> ADP + D-Ribulose 5-phosphate (R01526, EC 2.7.1.16). Catalysed by L-ribulokinase: araB (SAV0552).
GTP <=> Guanosine 3'-diphosphate 5'-triphosphate. ATP + GTP <=> AMP + Guanosine 3'-diphosphate 5'-triphosphate (R00429, EC 2.7.6.5). Catalysed by GTP diphosphokinase / guanosine-3',5'-bis(diphosphate) 3'-diphosphatase: relA (SAV1634); GTP pyrophosphokinase: SAV1006, SAV2509.
Guanosine 3',5'-bis(diphosphate) <=> GDP. Guanosine 3',5'-bis(diphosphate) + H2O <=> GDP + Diphosphate (R00336, EC 3.1.7.2). Catalysed by GTP diphosphokinase / guanosine-3',5'-bis(diphosphate) 3'-diphosphatase: relA.
GDP <=> GTP. GTP + Pyruvate <=> GDP + Phosphoenolpyruvate (R00430, EC 2.7.1.40). Catalysed by pyruvate kinase: pykA.
Guanine <=> GMP. GMP + Diphosphate <=> Guanine + 5-Phospho-alpha-D-ribose 1-diphosphate (R01229, EC 2.4.2.22, 2.4.2.8). Catalysed by hypoxanthine phosphoribosyltransferase: SAV0510; xanthine phosphoribosyltransferase: xprT (SAV0388).
Xanthine <=> Xanthosine 5'-phosphate. Xanthosine 5'-phosphate + Diphosphate <=> Xanthine + 5-Phospho-alpha-D-ribose 1-diphosphate (R02142, EC 2.4.2.22, 2.4.2.8). Catalysed by hypoxanthine phosphoribosyltransferase: SAV0510; xanthine phosphoribosyltransferase: xprT.
Xanthosine <=> Xanthine. Xanthosine + Orthophosphate <=> Xanthine + alpha-D-Ribose 1-phosphate (R02297, EC 2.4.2.1). Catalysed by purine-nucleoside phosphorylase: pnp, deoD.
dGTP <=> dGMP. dGTP + H2O <=> dGMP + Diphosphate (R01855, EC 3.6.1.-). Catalysed by XTP/dITP diphosphohydrolase: SAV1152.
Deoxyguanosine <=> dGMP. ATP + Deoxyguanosine <=> ADP + dGMP (R01967, EC 2.7.1.113). Catalysed by deoxyguanosine kinase: SAV0557.
Deoxyguanosine <=> Guanine. Deoxyguanosine + Orthophosphate <=> Guanine + 2-Deoxy-D-ribose 1-phosphate (R01969, EC 2.4.2.1). Catalysed by purine-nucleoside phosphorylase: pnp, deoD.
GTP <=> dGTP. GTP + Formate <=> dGTP + CO2 + H2O (R11633, EC 1.1.98.6). Catalysed by ribonucleoside-triphosphate reductase (formate): nrdD (SAV2617).
Dihydrofolate <=> Folate. Dihydrofolate + NAD+ <=> Folate + NADH + H+ (R02235, EC 1.5.1.3). Catalysed by dihydrofolate reductase: dfrA.
Folate <=> Tetrahydrofolate. Tetrahydrofolate + 2 NAD+ <=> Folate + 2 NADH + 2 H+ (R00937, EC 1.5.1.3). Catalysed by dihydrofolate reductase: dfrA.
Folinic acid <=> 5,10-Methenyltetrahydrofolate. ATP + Folinic acid + H+ <=> ADP + Orthophosphate + 5,10-Methenyltetrahydrofolate (R02301, EC 6.3.3.2). Catalysed by 5-formyltetrahydrofolate cyclo-ligase: SAV1550.
Tetrahydrofolate <=> 10-Formyltetrahydrofolate. L-Methionyl-tRNA + 10-Formyltetrahydrofolate <=> Tetrahydrofolate + N-Formylmethionyl-tRNA (R03940, EC 2.1.2.9). Catalysed by methionyl-tRNA formyltransferase: SAV1216.
Tetrahydrofolate <=> 5,10-Methenyltetrahydrofolate. 5'-Phosphoribosylglycinamide + 5,10-Methenyltetrahydrofolate + H2O <=> 5'-Phosphoribosyl-N-formylglycinamide + Tetrahydrofolate (R04326, EC 2.1.2.2). Catalysed by phosphoribosylglycinamide formyltransferase 1: purN.
Folate <=> Tetrahydrofolate. Tetrahydrofolate + 2 NADP+ <=> Folate + 2 NADPH + 2 H+ (R00940, EC 1.5.1.3). Catalysed by dihydrofolate reductase: dfrA.
Dihydrofolate <=> Folate. Dihydrofolate + NADP+ <=> Folate + NADPH + H+ (R02236, EC 1.5.1.3). Catalysed by dihydrofolate reductase: dfrA.
P1,P4-Bis(5'-adenosyl)tetraphosphate <=> ADP. P1,P4-Bis(5'-adenosyl)tetraphosphate + H2O <=> 2 ADP (R00125, EC 3.6.1.41). Catalysed by bis(5'-nucleosyl)-tetraphosphatase (symmetrical): SAV1593.
Adenosine <=> Adenine. Adenosine + Orthophosphate <=> Adenine + alpha-D-Ribose 1-phosphate (R01561, EC 2.4.2.1). Catalysed by purine-nucleoside phosphorylase: pnp, deoD; purine-nucleoside/S-methyl-5'-thioadenosine phosphorylase / adenosine deaminase: SAV1187.
AMP <=> Adenine. AMP + Diphosphate <=> Adenine + 5-Phospho-alpha-D-ribose 1-diphosphate (R00190, EC 2.4.2.7). Catalysed by adenine phosphoribosyltransferase: apt (SAV1635).
dATP <=> dADP. dATP + Pyruvate <=> dADP + Phosphoenolpyruvate (R01138, EC 2.7.1.40). Catalysed by pyruvate kinase: pykA.
dADP <=> dAMP. ATP + dAMP <=> ADP + dADP (R01547, EC 2.7.4.3). Catalysed by adenylate kinase: adk.
Deoxyadenosine <=> Adenine. Deoxyadenosine + Orthophosphate <=> Adenine + 2-Deoxy-D-ribose 1-phosphate (R02557, EC 2.4.2.1). Catalysed by purine-nucleoside phosphorylase: pnp, deoD.
dAMP <=> Deoxyadenosine. ATP + Deoxyadenosine <=> ADP + dAMP (R02089, EC 2.7.1.76). Catalysed by deoxyadenosine/deoxycytidine kinase: SAV0556.
ATP <=> dATP. ATP + Formate <=> dATP + CO2 + H2O (R11634, EC 1.1.98.6). Catalysed by ribonucleoside-triphosphate reductase (formate): nrdD.
Methanesulfonic acid <=> Sulfite. Methanesulfonic acid + Reduced FMN + Oxygen <=> FMN + Sulfite + H2O + Formaldehyde (R10206, EC 1.14.14.34, 1.14.14.5). Catalysed by FMN reductase: SAV0340.
L-Methionine <=> L-Methionine S-oxide. L-Methionine + Thioredoxin disulfide + H2O <=> L-Methionine S-oxide + Thioredoxin (R02025, EC 1.8.4.14). Catalysed by L-methionine (R)-S-oxide reductase: SAV1718.
1-(5'-Phosphoribosyl)-5-amino-4-imidazolecarboxamide <=> 5-Amino-4-imidazolecarboxyamide. 1-(5'-Phosphoribosyl)-5-amino-4-imidazolecarboxamide + Diphosphate <=> 5-Amino-4-imidazolecarboxyamide + 5-Phospho-alpha-D-ribose 1-diphosphate (R04378, EC 2.4.2.7). Catalysed by adenine phosphoribosyltransferase: apt.
Hypoxanthine <=> Deoxyinosine. Deoxyinosine + Orthophosphate <=> Hypoxanthine + 2-Deoxy-D-ribose 1-phosphate (R02748, EC 2.4.2.1). Catalysed by purine-nucleoside phosphorylase: pnp, deoD.
IMP <=> Hypoxanthine. IMP + Diphosphate <=> Hypoxanthine + 5-Phospho-alpha-D-ribose 1-diphosphate (R01132, EC 2.4.2.8). Catalysed by hypoxanthine phosphoribosyltransferase: SAV0510.
IMP <=> GMP. IMP + Ammonia + NADP+ <=> GMP + NADPH + H+ (R01134, EC 1.7.1.7). Catalysed by GMP reductase: SAV1337.
Dimethylallyl diphosphate <=> tRNA containing 6-isopentenyladenosine. Dimethylallyl diphosphate + tRNA adenine <=> Diphosphate + tRNA containing 6-isopentenyladenosine (R01122, EC 2.5.1.75). Catalysed by tRNA dimethylallyltransferase: miaA (SAV1304).
3-Methyl-2-oxobutanoic acid <=> [Dihydrolipoyllysine-residue (2-methylpropanoyl)transferase] S-(2-methylpropanoyl)dihydrolipoyllysine. 3-Methyl-2-oxobutanoic acid + Enzyme N6-(lipoyl)lysine <=> [Dihydrolipoyllysine-residue (2-methylpropanoyl)transferase] S-(2-methylpropanoyl)dihydrolipoyllysine + CO2 (R01701, EC 1.2.4.4). Catalysed by 2-oxoisovalerate dehydrogenase E1 component subunit alpha: bfmBAA; 2-oxoisovalerate dehydrogenase E1 component subunit beta: bfmBAB.
2-Oxobutanoate <=> Propanoyl-CoA. 2-Oxobutanoate + CoA <=> Propanoyl-CoA + Formate (R06987, EC 2.3.1.54). Catalysed by formate C-acetyltransferase: pflB.
2-Oxobutanoate <=> 2-(alpha-Hydroxypropyl)thiamine diphosphate. 2-Oxobutanoate + Thiamin diphosphate <=> 2-(alpha-Hydroxypropyl)thiamine diphosphate + CO2 (R10996, EC 1.2.4.4). Catalysed by 2-oxoisovalerate dehydrogenase E1 component subunit alpha: bfmBAA; 2-oxoisovalerate dehydrogenase E1 component subunit beta: bfmBAB.
2-(alpha-Hydroxypropyl)thiamine diphosphate <=> Enzyme N6-(S-propyldihydrolipoyl)lysine. 2-(alpha-Hydroxypropyl)thiamine diphosphate + Enzyme N6-(lipoyl)lysine <=> Enzyme N6-(S-propyldihydrolipoyl)lysine + Thiamin diphosphate (R10997, EC 1.2.4.4). Catalysed by 2-oxoisovalerate dehydrogenase E1 component subunit alpha: bfmBAA; 2-oxoisovalerate dehydrogenase E1 component subunit beta: bfmBAB.
(S)-3-Methyl-2-oxopentanoic acid <=> [Dihydrolipoyllysine-residue (2-methylpropanoyl)transferase] S-(2-methylbutanoyl)dihydrolipoyllysine. (S)-3-Methyl-2-oxopentanoic acid + Enzyme N6-(lipoyl)lysine <=> [Dihydrolipoyllysine-residue (2-methylpropanoyl)transferase] S-(2-methylbutanoyl)dihydrolipoyllysine + CO2 (R04225, EC 1.2.4.4). Catalysed by 2-oxoisovalerate dehydrogenase E1 component subunit alpha: bfmBAA; 2-oxoisovalerate dehydrogenase E1 component subunit beta: bfmBAB.
(S)-2-Methylbutanoyl-CoA <=> [Dihydrolipoyllysine-residue (2-methylpropanoyl)transferase] S-(2-methylbutanoyl)dihydrolipoyllysine. (S)-2-Methylbutanoyl-CoA + Enzyme N6-(dihydrolipoyl)lysine <=> CoA + [Dihydrolipoyllysine-residue (2-methylpropanoyl)transferase] S-(2-methylbutanoyl)dihydrolipoyllysine (R03174, EC 2.3.1.168). Catalysed by 2-oxoisovalerate dehydrogenase E2 component (dihydrolipoyl transacylase): bmfBB.
D-Fructose <=> D-Fructose 6-phosphate. ATP + D-Fructose <=> ADP + D-Fructose 6-phosphate (R00760, EC 2.7.1.4). Catalysed by fructokinase: SAV2040.
D-Fructose 1-phosphate <=> Glycerone phosphate. D-Fructose 1-phosphate <=> Glycerone phosphate + D-Glyceraldehyde (R02568, EC 4.1.2.13). Catalysed by fructose-bisphosphate aldolase, class I: SAV2606; fructose-bisphosphate aldolase, class II: fbaA.
D-Fructose 1-phosphate <=> D-Fructose 1,6-bisphosphate. ATP + D-Fructose 1-phosphate <=> ADP + D-Fructose 1,6-bisphosphate (R13203, EC 2.7.1.56). Catalysed by 1-phosphofructokinase: fruB (SAV0699).
D-Mannose <=> D-Mannose 6-phosphate. Protein N(pi)-phospho-L-histidine + D-Mannose <=> Protein histidine + D-Mannose 6-phosphate (R02630, EC 2.7.1.191). Catalysed by mannose PTS system EIIBCA component: SAV2641.
D-Fructose <=> D-Fructose 1-phosphate. Protein N(pi)-phospho-L-histidine + D-Fructose <=> Protein histidine + D-Fructose 1-phosphate (R03232, EC 2.7.1.202). Catalysed by fructose PTS system EIIBC or EIIC component: fruA (SAV0700).
alpha-D-Glucose <=> beta-D-Glucose (R01602, EC 5.1.3.3). Catalysed by aldose 1-epimerase: SAV2338.
beta-D-Glucose <=> beta-D-Glucose 6-phosphate. ATP + beta-D-Glucose <=> ADP + beta-D-Glucose 6-phosphate (R01600, EC 2.7.1.2). Catalysed by glucokinase: glcK.
alpha-D-Glucose 6-phosphate <=> alpha-D-Glucose. Protein N(pi)-phospho-L-histidine + D-Glucose <=> Protein histidine + alpha-D-Glucose 6-phosphate (R02738, EC 2.7.1.199). Catalysed by sugar PTS system EIIA component: SAV1422; maltose/glucose PTS system EIICB component: SAV0242; glucose PTS system EIICBA or EIICB component: glcA (SAV0189), ptsG (SAV2538).
Cytidine <=> Uridine. Cytidine + H2O <=> Uridine + Ammonia (R01878, EC 3.5.4.5). Catalysed by cytidine deaminase: cdd (SAV1568).
Uracil <=> Pseudouridine 5'-phosphate. Uracil + D-Ribose 5-phosphate <=> Pseudouridine 5'-phosphate + H2O (R01055, EC 4.2.1.70). Catalysed by pseudouridylate synthase: SAV0312.
Cytidine <=> Cytosine. Cytidine + Orthophosphate <=> Cytosine + alpha-D-Ribose 1-phosphate (R02296, EC 2.4.2.2). Catalysed by pyrimidine-nucleoside phosphorylase: pdp.
CMP <=> Cytidine. ATP + Cytidine <=> ADP + CMP (R00513, EC 2.7.1.48). Catalysed by uridine kinase: udk (SAV1611).
CMP <=> Cytidine. UTP + Cytidine <=> UDP + CMP (R00516). Catalysed by uridine kinase: udk.
CMP <=> Cytidine. GTP + Cytidine <=> GDP + CMP (R00517, EC 2.7.1.48). Catalysed by uridine kinase: udk.
CMP <=> Cytidine. dATP + Cytidine <=> dADP + CMP (R01548). Catalysed by uridine kinase: udk.
CMP <=> Cytidine. dGTP + Cytidine <=> dGDP + CMP (R02091). Catalysed by uridine kinase: udk.
CMP <=> Cytidine. dCTP + Cytidine <=> dCDP + CMP (R02371). Catalysed by uridine kinase: udk.
CMP <=> Cytidine. dUTP + Cytidine <=> dUDP + CMP (R02372). Catalysed by uridine kinase: udk.
CDP <=> CMP. ATP + CMP <=> ADP + CDP (R00512, EC 2.7.4.25). Catalysed by CMP/dCMP kinase: cmk (SAV1478).
dUDP <=> dUMP. ATP + dUMP <=> ADP + dUDP (R02098, EC 2.7.4.9). Catalysed by dTMP kinase: tmk.
dUMP <=> dCMP. dCMP + H2O <=> dUMP + Ammonia (R01663, EC 3.5.4.12). Catalysed by dCMP deaminase: comEB (SAV1589).
dUTP <=> UTP. UTP + Formate <=> dUTP + CO2 + H2O (R11635, EC 1.1.98.6). Catalysed by ribonucleoside-triphosphate reductase (formate): nrdD.
CTP <=> dCTP. CTP + Formate <=> dCTP + CO2 + H2O (R11636, EC 1.1.98.6). Catalysed by ribonucleoside-triphosphate reductase (formate): nrdD.
D-Lysine <=> 6-Amino-2-oxohexanoate. D-Lysine + 2-Oxo acid <=> 6-Amino-2-oxohexanoate + D-Amino acid (R02851, EC 2.6.1.21). Catalysed by D-alanine transaminase: SAV1750.
L-Serine <=> Dehydroalanine. L-Serine <=> Dehydroalanine + H2O (R00590, EC 4.3.1.17). Catalysed by L-serine dehydratase: SAV2530, SAV2531.
L-Serine <=> 5,10-Methylenetetrahydromethanopterin. L-Serine + 5,6,7,8-Tetrahydromethanopterin <=> 5,10-Methylenetetrahydromethanopterin + Glycine + H2O (R09099, EC 2.1.2.1). Catalysed by glycine hydroxymethyltransferase: glyA.
Uroporphyrinogen I <=> Coproporphyrinogen I. Uroporphyrinogen I <=> Coproporphyrinogen I + 4 CO2 (R04972, EC 4.1.1.37). Catalysed by uroporphyrinogen decarboxylase: hemE.
Heme <=> Heme O. Heme + H2O + trans,trans-Farnesyl diphosphate <=> Heme O + Diphosphate (R07411, EC 2.5.1.141). Catalysed by heme o synthase: ctaB (SAV1116).
Heme O <=> Heme A. Heme O + H2O + 2 Acceptor <=> Heme A + 2 Reduced acceptor (R07412, EC 1.17.99.9). Catalysed by heme a synthase: SAV1115.
Hydroxyproline <=> L-1-Pyrroline-3-hydroxy-5-carboxylate. Hydroxyproline + NAD+ <=> L-1-Pyrroline-3-hydroxy-5-carboxylate + NADH + H+ (R03291, EC 1.5.1.2). Catalysed by pyrroline-5-carboxylate reductase: SAV1503.
Hydroxyproline <=> L-1-Pyrroline-3-hydroxy-5-carboxylate. Hydroxyproline + NADP+ <=> L-1-Pyrroline-3-hydroxy-5-carboxylate + NADPH + H+ (R03293, EC 1.5.1.2). Catalysed by pyrroline-5-carboxylate reductase: SAV1503.
alpha-D-Ribose 1-phosphate <=> D-Ribose 5-phosphate (R01057, EC 5.4.2.2, 5.4.2.7). Catalysed by phosphoglucomutase: SAV2491; phosphopentomutase: drm (SAV0139).
UMP <=> Uracil. UMP + Diphosphate <=> Uracil + 5-Phospho-alpha-D-ribose 1-diphosphate (R00966, EC 2.4.2.9). Catalysed by uracil phosphoribosyltransferase: upp (SAV2112); pyrimidine operon attenuation protein / uracil phosphoribosyltransferase: pyrR (SAV1198).
UMP <=> Uridine. UTP + Uridine <=> UDP + UMP (R00967). Catalysed by uridine kinase: udk.
UMP <=> Uridine. GTP + Uridine <=> GDP + UMP (R00968, EC 2.7.1.48). Catalysed by uridine kinase: udk.
UMP <=> Uridine. ITP + Uridine <=> IDP + UMP (R00970). Catalysed by uridine kinase: udk.
UMP <=> Uridine. dGTP + Uridine <=> dGDP + UMP (R01880). Catalysed by uridine kinase: udk.
UMP <=> Uridine. dTTP + Uridine <=> dTDP + UMP (R02097). Catalysed by uridine kinase: udk.
UMP <=> Uridine. dCTP + Uridine <=> dCDP + UMP (R02327). Catalysed by uridine kinase: udk.
UMP <=> Uridine. dUTP + Uridine <=> dUDP + UMP (R02332). Catalysed by uridine kinase: udk.
Thiamin diphosphate <=> Thiamin monophosphate. Thiamin diphosphate + H2O <=> Thiamin monophosphate + Orthophosphate (R00615, EC 3.6.1.-). Catalysed by ribosome biogenesis GTPase / thiamine phosphate phosphatase: SAV1221.
Thiamin diphosphate <=> Thiamin triphosphate. Thiamin diphosphate + ADP <=> Thiamin triphosphate + AMP (R11319, EC 2.7.4.3). Catalysed by adenylate kinase: adk.
1-Phosphatidyl-D-myo-inositol <=> Inositol 1-phosphate. 1-Phosphatidyl-D-myo-inositol + H2O <=> Inositol 1-phosphate + 1,2-Diacyl-sn-glycerol (R03332, EC 3.1.4.3, 4.6.1.13). Catalysed by phospholipase C: truncated-hlb (SAV2003); 1-phosphatidylinositol phosphodiesterase: plc (SAV0095).
Inositol 1-phosphate <=> myo-Inositol. Inositol 1-phosphate + H2O <=> myo-Inositol + Orthophosphate (R01185, EC 3.1.3.25). Catalysed by myo-inositol-1(or 4)-monophosphatase: SAV1107, SAV2311.
Links Menaquinol and Menaquinone. 2 Menaquinol + Oxygen + n H+ <=> 2 Menaquinone + 2 H2O + n H+ (R09492, EC 7.1.1.5). Catalysed by cytochrome aa3-600 menaquinol oxidase subunit II: SAV1061; cytochrome aa3-600 menaquinol oxidase subunit I: qoxB (SAV1060); cytochrome aa3-600 menaquinol oxidase subunit III: qoxC (SAV1059); cytochrome aa3-600 menaquinol oxidase subunit IV: SAV1058.
2-Polyprenyl-6-methoxy-1,4-benzoquinone <=> 2-Polyprenyl-3-methyl-6-methoxy-1,4-benzoquinone. 2-Polyprenyl-6-methoxy-1,4-benzoquinone + S-Adenosyl-L-methionine <=> 2-Polyprenyl-3-methyl-6-methoxy-1,4-benzoquinone + S-Adenosyl-L-homocysteine (R08774). Catalysed by demethylmenaquinone methyltransferase / 2-methoxy-6-polyprenyl-1,4-benzoquinol methylase: gerCB.
Links Ubiquinol and Ubiquinone. 2 Ubiquinol + Oxygen + 4 H+ <=> 2 Ubiquinone + 2 H2O + 4 H+ (R11325, EC 7.1.1.7). Catalysed by cytochrome bd ubiquinol oxidase subunit I: SAV1086; cytochrome bd ubiquinol oxidase subunit II: SAV1087.
L-Homocysteine <=> Hydrogen sulfide. L-Homocysteine + H2O <=> Hydrogen sulfide + Ammonia + 2-Oxobutanoate (R01283, EC 4.4.1.2). Catalysed by cystathionine gamma-lyase / homocysteine desulfhydrase: yrhB.
UDP-N-acetylmuramoyl-L-alanyl-gamma-D-glutamyl-meso-2,6-diaminopimelate <=> UDP-N-acetylmuramoyl-L-alanyl-D-glutamyl-6-carboxy-L-lysyl-D-alanyl-D-alanine. ATP + UDP-N-acetylmuramoyl-L-alanyl-gamma-D-glutamyl-meso-2,6-diaminopimelate + D-Alanyl-D-alanine <=> ADP + Orthophosphate + UDP-N-acetylmuramoyl-L-alanyl-D-glutamyl-6-carboxy-L-lysyl-D-alanyl-D-alanine (R04617, EC 6.3.2.10). Catalysed by UDP-N-acetylmuramoyl-tripeptide--D-alanyl-D-alanine ligase: murF (SAV2082).
UDP-N-acetylmuramoyl-L-alanyl-D-glutamyl-6-carboxy-L-lysyl-D-alanyl-D-alanine <=> Undecaprenyl-diphospho-N-acetylmuramoyl-L-alanyl-D-glutamyl-meso-2,6-diaminopimeloyl-D-alanyl-D-alanine. UDP-N-acetylmuramoyl-L-alanyl-D-glutamyl-6-carboxy-L-lysyl-D-alanyl-D-alanine + di-trans,poly-cis-Undecaprenyl phosphate <=> UMP + Undecaprenyl-diphospho-N-acetylmuramoyl-L-alanyl-D-glutamyl-meso-2,6-diaminopimeloyl-D-alanyl-D-alanine (R05630, EC 2.7.8.13). Catalysed by phospho-N-acetylmuramoyl-pentapeptide-transferase: mraY (SAV1182).
Undecaprenyl-diphospho-N-acetylmuramoyl-L-alanyl-D-glutamyl-meso-2,6-diaminopimeloyl-D-alanyl-D-alanine <=> Undecaprenyl-diphospho-N-acetylmuramoyl-(N-acetylglucosamine)-L-alanyl-D-glutamyl-meso-2,6-diaminopimeloyl-D-alanyl-D-alanine. Undecaprenyl-diphospho-N-acetylmuramoyl-L-alanyl-D-glutamyl-meso-2,6-diaminopimeloyl-D-alanyl-D-alanine + UDP-N-acetyl-alpha-D-glucosamine <=> Undecaprenyl-diphospho-N-acetylmuramoyl-(N-acetylglucosamine)-L-alanyl-D-glutamyl-meso-2,6-diaminopimeloyl-D-alanyl-D-alanine + UDP (R05032, EC 2.4.1.227). Catalysed by UDP-N-acetylglucosamine--N-acetylmuramyl-(pentapeptide) pyrophosphoryl-undecaprenol N-acetylglucosamine transferase: murG (SAV1418).
Sucrose <=> D-Glucose + D-Fructose. Sucrose + H2O <=> D-Fructose + D-Glucose (R00801, EC 3.2.1.20, 3.2.1.26). Catalysed by alpha-glucosidase: malA (SAV1507); beta-fructofuranosidase: scrB (SAV2041).
alpha,alpha'-Trehalose 6-phosphate <=> D-Glucose. H2O + alpha,alpha'-Trehalose 6-phosphate <=> D-Glucose + D-Glucose 6-phosphate (R00837, EC 3.2.1.93). Catalysed by trehalose-6-phosphate hydrolase: SAV0475.
D-Glucuronolactone <=> D-Glucarate. D-Glucuronolactone + NAD+ + 2 H2O <=> D-Glucarate + NADH + H+ (R02957, EC 1.2.1.3). Catalysed by aldehyde dehydrogenase (NAD+): aldA, SAV2122.
O-Succinyl-L-homoserine <=> 2-Oxobutanoate. O-Succinyl-L-homoserine + H2O <=> 2-Oxobutanoate + Succinate + Ammonia (R00999, EC 2.5.1.48). Catalysed by cystathionine gamma-synthase: SAV0359.
O-Succinyl-L-homoserine <=> L-Homocysteine. O-Succinyl-L-homoserine + Hydrogen sulfide <=> L-Homocysteine + Succinate (R01288, EC 2.5.1.48). Catalysed by cystathionine gamma-synthase: SAV0359.
Indole-3-acetaldehyde <=> Indole-3-acetate. Indole-3-acetaldehyde + NAD+ + H2O <=> Indole-3-acetate + NADH + H+ (R02678, EC 1.2.1.3). Catalysed by aldehyde dehydrogenase (NAD+): aldA, SAV2122.
3-Hydroxyanthranilate <=> Cinnavalininate. 2 3-Hydroxyanthranilate + 4 Oxygen <=> Cinnavalininate + 2 Superoxide + 2 Hydrogen peroxide + 2 H+ (R02670, EC 1.11.1.6). Catalysed by catalase: katA (SAV1334).
Nicotinate D-ribonucleotide <=> Nicotinate. Nicotinate D-ribonucleotide + Diphosphate + ADP + Orthophosphate <=> Nicotinate + 5-Phospho-alpha-D-ribose 1-diphosphate + ATP + H2O + H+ (R01724, EC 6.3.4.21). Catalysed by nicotinate phosphoribosyltransferase: SAV1913.
Nicotinate D-ribonucleoside <=> Nicotinate. Nicotinate D-ribonucleoside + Orthophosphate <=> Nicotinate + alpha-D-Ribose 1-phosphate + H+ (R02295, EC 2.4.2.1). Catalysed by purine-nucleoside phosphorylase: pnp, deoD.
NAD+ <=> NADP+. ATP + NAD+ <=> ADP + NADP+ (R00104, EC 2.7.1.23). Catalysed by NAD+ kinase: SAV1007.
NAD+ <=> Nicotinamide. NAD+ + Histone N6-acetyl-L-lysine + H2O <=> Nicotinamide + Histone-L-lysine + O-Acetyl-ADP-ribose + H+ (R10633, EC 2.3.1.286). Catalysed by NAD-dependent protein deacetylase/lipoamidase: SAV2197.
NAD+ <=> Nicotinamide. NAD+ + Protein N6-acetyl-L-lysine + H2O <=> Nicotinamide + Protein lysine + O-Acetyl-ADP-ribose + H+ (R10634, EC 2.3.1.286). Catalysed by NAD-dependent protein deacetylase/lipoamidase: SAV2197.
dGDP <=> dGTP. dGTP + Pyruvate <=> dGDP + Phosphoenolpyruvate (R01858, EC 2.7.1.40). Catalysed by pyruvate kinase: pykA.
dGDP <=> dGMP. ATP + dGMP <=> ADP + dGDP (R02090, EC 2.7.4.8). Catalysed by guanylate kinase: gmk.
dCDP <=> dCMP. ATP + dCMP <=> ADP + dCDP (R01665, EC 2.7.4.25). Catalysed by CMP/dCMP kinase: cmk.
Links Enzyme N6-(lipoyl)lysine + 4-Methyl-2-oxopentanoate and [Dihydrolipoyllysine-residue (2-methylpropanoyl)transferase] S-(3-methylbutanoyl)dihydrolipoyllysine. 4-Methyl-2-oxopentanoate + Enzyme N6-(lipoyl)lysine <=> [Dihydrolipoyllysine-residue (2-methylpropanoyl)transferase] S-(3-methylbutanoyl)dihydrolipoyllysine + CO2 (R01702, EC 1.2.4.4). Catalysed by 2-oxoisovalerate dehydrogenase E1 component subunit alpha: bfmBAA; 2-oxoisovalerate dehydrogenase E1 component subunit beta: bfmBAB.
L-Alanine <=> Pyruvate. L-Alanine + NAD+ + H2O <=> Pyruvate + Ammonia + NADH + H+ (R00396, EC 1.4.1.1). Catalysed by alanine dehydrogenase: SAV1439, ald (SAV1709).
L-Alanine <=> D-Alanine (R00401, EC 5.1.1.1). Catalysed by alanine racemase: SAV1399, alr (SAV2070).
2,3-Dihydroxytoluene <=> 2-Hydroxy-6-keto-2,4-heptadienoate. 2,3-Dihydroxytoluene + Oxygen <=> 2-Hydroxy-6-keto-2,4-heptadienoate (R04089, EC 1.13.11.2). Catalysed by catechol 2,3-dioxygenase: SAV1194, SAV2522.
Formate <=> CO2. Formate + NAD+ <=> H+ + CO2 + NADH (R00519, EC 1.17.1.9). Catalysed by formate dehydrogenase: fdh (SAV0177); formate dehydrogenase major subunit: SAV2309.
L-Citrulline <=> L-Arginine. L-Arginine + H2O <=> L-Citrulline + Ammonia (R00552, EC 3.5.3.6). Catalysed by arginine deiminase: arcA (SAV2635).
N(omega)-Hydroxyarginine <=> Nitric oxide. 2 N(omega)-Hydroxyarginine + Reduced flavodoxin + 2 Oxygen <=> 2 L-Citrulline + 2 Nitric oxide + Oxidized flavodoxin + 2 H2O (R11713, EC 1.14.14.47). Catalysed by nitric-oxide synthase, bacterial: SAV1914.
D-Arginine <=> 5-Guanidino-2-oxopentanoate. D-Arginine + 2-Oxo acid <=> 5-Guanidino-2-oxopentanoate + D-Amino acid (R02924, EC 2.6.1.21). Catalysed by D-alanine transaminase: SAV1750.
L-Arginine <=> N(omega)-Hydroxyarginine. 2 L-Arginine + 2 Reduced flavodoxin + 2 Oxygen <=> 2 N(omega)-Hydroxyarginine + 2 Oxidized flavodoxin + 2 H2O (R11712, EC 1.14.14.47). Catalysed by nitric-oxide synthase, bacterial: SAV1914.
L-Citrulline <=> L-Arginine. 2 L-Arginine + 3 Reduced flavodoxin + 4 Oxygen <=> 2 L-Citrulline + 2 Nitric oxide + 3 Oxidized flavodoxin + 4 H2O (R11711, EC 1.14.14.47). Catalysed by nitric-oxide synthase, bacterial: SAV1914.
Indole <=> L-Tryptophan. L-Serine + Indole <=> L-Tryptophan + H2O (R00674, EC 4.2.1.20). Catalysed by tryptophan synthase alpha chain: trpA; tryptophan synthase beta chain: trpB.
Pyridoxamine phosphate <=> Pyridoxamine. ATP + Pyridoxamine <=> ADP + Pyridoxamine phosphate (R02493, EC 2.7.1.35). Catalysed by pyridoxine kinase: SAV0580.
D-Gluconic acid <=> 6-Phospho-D-gluconate. ATP + D-Gluconic acid <=> ADP + 6-Phospho-D-gluconate (R01737, EC 2.7.1.12). Catalysed by gluconokinase: gntK (SAV2506).
O-Phospho-L-serine <=> L-Cysteine. O-Phospho-L-serine + Hydrogen sulfide <=> L-Cysteine + Orthophosphate (R07274, EC 2.5.1.47). Catalysed by cysteine synthase: cysK.
Thiamine <=> 5-(2-Hydroxyethyl)-4-methylthiazole + 4-Amino-5-hydroxymethyl-2-methylpyrimidine. Thiamine + H2O <=> 4-Amino-5-hydroxymethyl-2-methylpyrimidine + 5-(2-Hydroxyethyl)-4-methylthiazole + H+ (R02133, EC 3.5.99.2). Catalysed by thiaminase (transcriptional activator TenA): SAV2094.
4-Amino-5-aminomethyl-2-methylpyrimidine <=> 4-Amino-5-hydroxymethyl-2-methylpyrimidine. 4-Amino-5-aminomethyl-2-methylpyrimidine + H2O <=> 4-Amino-5-hydroxymethyl-2-methylpyrimidine + Ammonia (R09993, EC 3.5.99.2). Catalysed by thiaminase (transcriptional activator TenA): SAV2094.
Thymine <=> Thymidine. Thymidine + Orthophosphate <=> Thymine + 2-Deoxy-D-ribose 1-phosphate (R01570, EC 2.4.2.2). Catalysed by pyrimidine-nucleoside phosphorylase: pdp.
Thymidine <=> dTMP. ATP + Thymidine <=> ADP + dTMP (R01567, EC 2.7.1.21). Catalysed by thymidine kinase: tdk (SAV2119).
7,8-Diaminononanoate <=> 8-Amino-7-(carboxyamino)nonanoate. 7,8-Diaminononanoate + CO2 <=> 8-Amino-7-(carboxyamino)nonanoate (R12933, EC 6.3.3.3). Catalysed by dethiobiotin synthetase: bioD.
3-Hydroxypimeloyl-CoA <=> 3-Oxopimeloyl-CoA. 3-Hydroxypimeloyl-CoA + NAD+ <=> 3-Oxopimeloyl-CoA + NADH + H+ (R05305, EC 1.1.1.35). Catalysed by 3-hydroxyacyl-CoA dehydrogenase: SAV0232.
3-Oxopimeloyl-CoA <=> Glutaryl-CoA. 3-Oxopimeloyl-CoA + CoA <=> Glutaryl-CoA + Acetyl-CoA (R05586, EC 2.3.1.16). Catalysed by acetyl-CoA acyltransferase: SAV0231.
Biotin <=> Biotinyl-5'-AMP. ATP + Biotin <=> Diphosphate + Biotinyl-5'-AMP (R01074, EC 6.3.4.15). Catalysed by BirA family transcriptional regulator, biotin operon repressor / biotin---[acetyl-CoA-carboxylase] ligase: SAV1456.
Biotinyl-5'-AMP <=> Holo-[carboxylase]. Biotinyl-5'-AMP + Apo-[carboxylase] <=> AMP + Holo-[carboxylase] (R05145, EC 6.3.4.15). Catalysed by BirA family transcriptional regulator, biotin operon repressor / biotin---[acetyl-CoA-carboxylase] ligase: SAV1456.
Urea <=> HCO3-. Urea + 2 H2O <=> HCO3- + 2 Ammonia (R13420, EC 3.5.1.5). Catalysed by urease subunit alpha: ureC (SAV2290); urease subunit beta: ureB (SAV2289); urease subunit gamma: ureA (SAV2288).
Maltose <=> D-Glucose. Maltose + H2O <=> 2 D-Glucose (R00028, EC 3.2.1.20). Catalysed by alpha-glucosidase: malA.
Tetrahydrobiopterin <=> 7,8-Dihydrobiopterin. Tetrahydrobiopterin + NADP+ <=> 7,8-Dihydrobiopterin + NADPH + H+ (R11765, EC 1.5.1.3). Catalysed by dihydrofolate reductase: dfrA.
N-Acetylneuraminate <=> N-Acetyl-D-mannosamine. N-Acetylneuraminate <=> N-Acetyl-D-mannosamine + Pyruvate (R01811, EC 4.1.3.3). Catalysed by N-acetylneuraminate lyase: nanA (SAV0315).
Reduced FMN <=> FMN. Reduced FMN + NADP+ <=> FMN + NADPH + H+ (R05706, EC 1.5.1.38). Catalysed by FMN reductase: SAV0340; FMN reductase (NADPH): SAV0382.
L-Ribulose 5-phosphate <=> L-Ribulose. ATP + L-Ribulose <=> ADP + L-Ribulose 5-phosphate (R02439, EC 2.7.1.16). Catalysed by L-ribulokinase: araB.
Molybdoenzyme molybdenum cofactor <=> Guanylyl molybdenum cofactor. Molybdoenzyme molybdenum cofactor + GTP <=> Guanylyl molybdenum cofactor + Diphosphate (R11581, EC 2.7.7.77). Catalysed by molybdenum cofactor guanylyltransferase: mobA (SAV2269).
5-Oxoproline <=> L-Glutamate. ATP + 5-Oxoproline + 2 H2O <=> ADP + Orthophosphate + L-Glutamate (R00251, EC 3.5.2.9). Catalysed by 5-oxoprolinase (ATP-hydrolysing) subunit A: SAV1605.
Propanoate <=> Propanoyl-CoA. ATP + Propanoate + CoA <=> AMP + Diphosphate + Propanoyl-CoA (R00925, EC 6.2.1.1). Catalysed by acetyl-CoA synthetase: acsA, SAV2609.
Propanoate <=> Propanoyl-CoA. Acetyl-CoA + Propanoate <=> Acetate + Propanoyl-CoA (R00928, EC 2.8.3.1). Catalysed by propionate CoA-transferase: SAV0235.
Propanoate <=> Propanoyl phosphate. ATP + Propanoate <=> ADP + Propanoyl phosphate (R01353, EC 2.7.2.1). Catalysed by acetate kinase: ackA.
D-Tagatose 6-phosphate <=> D-Tagatose 1,6-bisphosphate. D-Tagatose 6-phosphate + ATP <=> D-Tagatose 1,6-bisphosphate + ADP (R03236, EC 2.7.1.11, 2.7.1.144). Catalysed by 6-phosphofructokinase 1: pfk; tagatose 6-phosphate kinase: lacC (SAV2193).
D-Tagatose 1,6-bisphosphate <=> D-Glyceraldehyde 3-phosphate. D-Tagatose 1,6-bisphosphate <=> Glycerone phosphate + D-Glyceraldehyde 3-phosphate (R01069, EC 4.1.2.40). Catalysed by tagatose 1,6-diphosphate aldolase: lacD (SAV2192).
D-Tagatose 6-phosphate <=> D-Tagatose 1,6-bisphosphate. CTP + D-Tagatose 6-phosphate <=> CDP + D-Tagatose 1,6-bisphosphate (R03237, EC 2.7.1.11). Catalysed by 6-phosphofructokinase 1: pfk.
D-Tagatose 6-phosphate <=> D-Tagatose 1,6-bisphosphate. UTP + D-Tagatose 6-phosphate <=> UDP + D-Tagatose 1,6-bisphosphate (R03238, EC 2.7.1.11). Catalysed by 6-phosphofructokinase 1: pfk.
D-Tagatose 6-phosphate <=> D-Tagatose 1,6-bisphosphate. ITP + D-Tagatose 6-phosphate <=> IDP + D-Tagatose 1,6-bisphosphate (R03239, EC 2.7.1.11). Catalysed by 6-phosphofructokinase 1: pfk.
myo-Inositol 4-phosphate <=> myo-Inositol. myo-Inositol 4-phosphate + H2O <=> myo-Inositol + Orthophosphate (R01186, EC 3.1.3.25). Catalysed by myo-inositol-1(or 4)-monophosphatase: SAV1107, SAV2311.
